# Microbial metabolism in diverse environments - Geobacillus lituanicus (part 2 of 2)
KEGG pathway gli01120
Organism: Geobacillus lituanicus (Prokaryotes > Bacteria > Bacilli > Geobacillus)
Derived from the reference map by orthology, which does not show that the pathway is active here.

[Further reactions]
Oxaloacetate <=> Phosphoenolpyruvate. ATP + Oxaloacetate <=> ADP + Phosphoenolpyruvate + CO2 (R00341, EC 4.1.1.49). Catalysed by phosphoenolpyruvate carboxykinase (ATP): GLN3_06955.
Nitrate <=> Nitrite. Nitrate + Hydroquinone <=> Nitrite + Quinone + H2O (R09497, EC 1.7.5.1). Catalysed by nitrate reductase / nitrite oxidoreductase, alpha subunit: GLN3_02390; nitrate reductase / nitrite oxidoreductase, beta subunit: GLN3_02395; nitrate reductase gamma subunit: GLN3_02410.
Thiosulfate <=> Tetrathionate. 2 Thiosulfate + Decylubiquinone <=> Tetrathionate + Decylubiquinol (R07177, EC 1.8.5.2). Catalysed by thiosulfate dehydrogenase (quinone) large subunit: GLN3_03565.
(S)-Malate <=> Oxaloacetate. (S)-Malate + Quinone <=> Oxaloacetate + Hydroquinone (R00361, EC 1.1.5.4). Catalysed by malate dehydrogenase (quinone): GLN3_00415.
Nitric oxide <=> Nitrous oxide. 2 Nitric oxide + 2 Ferrocytochrome c + 2 H+ <=> Nitrous oxide + 2 Ferricytochrome c + H2O (R00294, EC 1.7.2.5). Catalysed by nitric oxide reductase subunit B: GLN3_13980.
Acetaldehyde <=> Acetate. Acetaldehyde + NAD+ + H2O <=> Acetate + NADH + H+ (R00710, EC 1.2.1.3). Catalysed by aldehyde dehydrogenase (NAD+): GLN3_03115.
Acetaldehyde <=> Acetate. Acetaldehyde + NADP+ + H2O <=> Acetate + NADPH + H+ (R00711, EC 1.2.1.-). Catalysed by aldehyde dehydrogenase: GLN3_08695, GLN3_13845.
Glycolate <=> Glyoxylate. Glycolate + Oxygen <=> Glyoxylate + Hydrogen peroxide (R00475, EC 1.1.3.15). Catalysed by glycolate dehydrogenase FAD-linked subunit: GLN3_01055, GLN3_12460; glycolate dehydrogenase FAD-binding subunit: GLN3_01045; glycolate dehydrogenase iron-sulfur subunit: GLN3_12465.
Glycolate <=> Glyoxylate. Glycolate + Acceptor <=> Glyoxylate + Reduced acceptor (R00476, EC 1.1.99.14). Catalysed by glycolate dehydrogenase FAD-linked subunit: GLN3_01055, GLN3_12460; glycolate dehydrogenase FAD-binding subunit: GLN3_01045; glycolate dehydrogenase iron-sulfur subunit: GLN3_12465.
Glycolate <=> Glyoxylate. Glycolate + NAD+ <=> Glyoxylate + NADH + H+ (R00717, EC 1.1.1.26). Catalysed by glyoxylate reductase: GLN3_07590.
(S)-Malate <=> Glyoxylate. (S)-Malate + CoA <=> Acetyl-CoA + H2O + Glyoxylate (R00472, EC 2.3.3.9). Catalysed by malate synthase: GLN3_01060.
Pyruvate <=> Phosphoenolpyruvate. ATP + Pyruvate <=> ADP + Phosphoenolpyruvate (R00200, EC 2.7.1.40). Catalysed by pyruvate kinase: GLN3_06525.
Pyruvate <=> Acetyl-CoA. Pyruvate + CoA + NAD+ <=> Acetyl-CoA + CO2 + NADH + H+ (R00209, EC 1.2.1.104). Catalysed by pyruvate dehydrogenase E1 component subunit alpha: GLN3_08775, GLN3_15635; pyruvate dehydrogenase E1 component subunit beta: GLN3_08770, GLN3_15640; dihydrolipoyl dehydrogenase: GLN3_04805, GLN3_15650; pyruvate dehydrogenase E2 component (dihydrolipoyllysine-residue acetyltransferase): GLN3_08780, GLN3_15645.
(S)-3-Hydroxybutanoyl-CoA <=> Acetoacetyl-CoA. (S)-3-Hydroxybutanoyl-CoA + NADP+ <=> Acetoacetyl-CoA + NADPH + H+ (R01976, EC 1.1.1.157). Catalysed by 3-hydroxybutyryl-CoA dehydrogenase: GLN3_03110, GLN3_09695.
L-Glutamate <=> L-Glutamine. 2 L-Glutamate + NADP+ <=> L-Glutamine + 2-Oxoglutarate + NADPH + H+ (R00114, EC 1.4.1.13). Catalysed by glutamate synthase (NADPH) large chain: GLN3_00635; glutamate synthase (NADPH) small chain: GLN3_00640.
L-Glutamate <=> 2-Oxoglutarate. L-Glutamate + NAD+ + H2O <=> 2-Oxoglutarate + Ammonia + NADH + H+ (R00243, EC 1.4.1.2). Catalysed by glutamate dehydrogenase: GLN3_04100.
2-Oxoglutarate <=> Succinyl-CoA. 2-Oxoglutarate + CoA + NAD+ <=> Succinyl-CoA + CO2 + NADH + H+ (R08549, EC 1.2.1.105). Catalysed by 2-oxoglutarate dehydrogenase E1 component: GLN3_15455; dihydrolipoyl dehydrogenase: GLN3_04805, GLN3_15650; 2-oxoglutarate dehydrogenase E2 component (dihydrolipoamide succinyltransferase): GLN3_15460.
L-Glutamyl-tRNA(Glu) <=> (S)-4-Amino-5-oxopentanoate. L-Glutamyl-tRNA(Glu) + NADPH + H+ <=> (S)-4-Amino-5-oxopentanoate + tRNA(Glu) + NADP+ (R04109, EC 1.2.1.70). Catalysed by glutamyl-tRNA reductase: GLN3_06090.
(S)-4-Amino-5-oxopentanoate <=> 5-Aminolevulinate. 5-Aminolevulinate <=> (S)-4-Amino-5-oxopentanoate (R02272, EC 5.4.3.8). Catalysed by glutamate-1-semialdehyde 2,1-aminomutase: GLN3_06065, GLN3_12810.
5-Aminolevulinate <=> Porphobilinogen. 2 5-Aminolevulinate <=> Porphobilinogen + 2 H2O (R00036, EC 4.2.1.24). Catalysed by porphobilinogen synthase: GLN3_06070.
Porphobilinogen <=> Hydroxymethylbilane. 4 Porphobilinogen + H2O <=> Hydroxymethylbilane + 4 Ammonia (R00084, EC 2.5.1.61). Catalysed by hydroxymethylbilane synthase: GLN3_06080.
Hydroxymethylbilane <=> Uroporphyrinogen III. Hydroxymethylbilane <=> Uroporphyrinogen III + H2O (R03165, EC 4.2.1.75). Catalysed by uroporphyrinogen-III synthase: GLN3_02420, GLN3_06075.
Uroporphyrinogen III <=> Precorrin 2. 2 S-Adenosyl-L-methionine + Uroporphyrinogen III <=> 2 S-Adenosyl-L-homocysteine + Precorrin 2 (R03194, EC 2.1.1.107). Catalysed by uroporphyrin-III C-methyltransferase: GLN3_02235, GLN3_12520.
Isocitrate <=> Glyoxylate. Isocitrate <=> Succinate + Glyoxylate (R00479, EC 4.1.3.1). Catalysed by isocitrate/methylisocitrate lyase: GLN3_13600.
3-Phospho-D-glycerate <=> 3-Phosphonooxypyruvate. 3-Phospho-D-glycerate + NAD+ <=> 3-Phosphonooxypyruvate + NADH + H+ (R01513, EC 1.1.1.95). Catalysed by D-3-phosphoglycerate dehydrogenase / 2-oxoglutarate reductase: GLN3_04160.
Glycerone phosphate <=> Methylglyoxal. Glycerone phosphate <=> Methylglyoxal + Orthophosphate (R01016, EC 4.2.3.3). Catalysed by methylglyoxal synthase: GLN3_03840.
D-Ribose 5-phosphate <=> 5-Phospho-alpha-D-ribose 1-diphosphate. ATP + D-Ribose 5-phosphate <=> AMP + 5-Phospho-alpha-D-ribose 1-diphosphate (R01049, EC 2.7.6.1). Catalysed by ribose-phosphate pyrophosphokinase: GLN3_10450.
Glutaryl-CoA <=> Glutaconyl-1-CoA. Glutaryl-CoA + Acceptor <=> Glutaconyl-1-CoA + Reduced acceptor (R05579, EC 1.3.99.32). Catalysed by glutaryl-CoA dehydrogenase (non-decarboxylating): GLN3_12655.
D-Lysine <=> 6-Amino-2-oxohexanoate. D-Lysine + 2-Oxo acid <=> 6-Amino-2-oxohexanoate + D-Amino acid (R02851, EC 2.6.1.21). Catalysed by D-alanine transaminase: GLN3_13575.
L-Serine <=> O-Acetyl-L-serine. L-Serine + Acetyl-CoA <=> O-Acetyl-L-serine + CoA (R00586, EC 2.3.1.30). Catalysed by serine O-acetyltransferase: GLN3_10765.
Hydrogen sulfide + O-Acetyl-L-serine <=> Acetate + L-Cysteine. O-Acetyl-L-serine + Hydrogen sulfide <=> L-Cysteine + Acetate (R00897, EC 2.5.1.47). Catalysed by cysteine synthase: GLN3_01010, GLN3_10565.
L-Serine <=> 5,10-Methylenetetrahydromethanopterin. L-Serine + 5,6,7,8-Tetrahydromethanopterin <=> 5,10-Methylenetetrahydromethanopterin + Glycine + H2O (R09099, EC 2.1.2.1). Catalysed by glycine hydroxymethyltransferase: GLN3_09565.
2-Phospho-D-glycerate <=> 3-Phospho-D-glycerate (R01518, EC 5.4.2.12). Catalysed by 2,3-bisphosphoglycerate-independent phosphoglycerate mutase: GLN3_08020.
alpha-D-Glucose 6-phosphate <=> beta-D-Fructose 6-phosphate (R02740, EC 5.3.1.9). Catalysed by glucose-6-phosphate isomerase: GLN3_07395.
Formate <=> CO2. Formate + NAD+ <=> H+ + CO2 + NADH (R00519, EC 1.17.1.9). Catalysed by formate dehydrogenase major subunit: GLN3_12720.
D-Gluconic acid <=> 6-Phospho-D-gluconate. ATP + D-Gluconic acid <=> ADP + 6-Phospho-D-gluconate (R01737, EC 2.7.1.12). Catalysed by gluconokinase: GLN3_02825.
L-Aspartate 4-semialdehyde <=> (2S,4S)-4-Hydroxy-2,3,4,5-tetrahydrodipicolinate. L-Aspartate 4-semialdehyde + Pyruvate <=> (2S,4S)-4-Hydroxy-2,3,4,5-tetrahydrodipicolinate + H2O (R10147, EC 4.3.3.7). Catalysed by 4-hydroxy-tetrahydrodipicolinate synthase: GLN3_16660.
3-Hydroxypimeloyl-CoA <=> 3-Oxopimeloyl-CoA. 3-Hydroxypimeloyl-CoA + NAD+ <=> 3-Oxopimeloyl-CoA + NADH + H+ (R05305, EC 1.1.1.35). Catalysed by 3-hydroxyacyl-CoA dehydrogenase: GLN3_07805.
3-Oxopimeloyl-CoA <=> Glutaryl-CoA. 3-Oxopimeloyl-CoA + CoA <=> Glutaryl-CoA + Acetyl-CoA (R05586, EC 2.3.1.16). Catalysed by acetyl-CoA acyltransferase: GLN3_07800, GLN3_16880.
Urea <=> HCO3- + Ammonia. Urea + 2 H2O <=> HCO3- + 2 Ammonia (R13420, EC 3.5.1.5). Catalysed by urease subunit alpha: GLN3_02795; urease subunit beta: GLN3_02800; urease subunit gamma: GLN3_02805.
Ammonia <=> L-Glutamine. ATP + L-Glutamate + Ammonia <=> ADP + Orthophosphate + L-Glutamine (R00253, EC 6.3.1.2). Catalysed by glutamine synthetase: GLN3_01525, GLN3_16915.
Acrylic acid <=> Acrylamide. Acrylic acid + Ammonia <=> Acrylamide + H2O (R05551, EC 3.5.1.4). Catalysed by amidase: GLN3_04255.
3'-Phosphoadenylyl sulfate <=> Adenylyl sulfate. 3'-Phosphoadenylyl sulfate + H2O <=> Adenylyl sulfate + Orthophosphate (R00508, EC 3.1.3.7). Catalysed by bifunctional oligoribonuclease and PAP phosphatase NrnA: GLN3_06565.
O-Succinyl-L-homoserine + Hydrogen sulfide <=> L-Homocysteine + Succinate (R01288, EC 2.5.1.48). Catalysed by cystathionine gamma-synthase: GLN3_14530.
Thiosulfate <=> Sulfite. Thiosulfate + Cyanide ion <=> Sulfite + Thiocyanate (R01931, EC 2.8.1.1). Catalysed by thiosulfate/3-mercaptopyruvate sulfurtransferase: GLN3_01175.
D-Glucose 1-phosphate <=> UDP-glucose. UTP + D-Glucose 1-phosphate <=> Diphosphate + UDP-glucose (R00289, EC 2.7.7.9). Catalysed by UTP--glucose-1-phosphate uridylyltransferase: GLN3_08970.
UDP-glucose <=> UDP-glucuronate. UDP-glucose + H2O + 2 NAD+ <=> UDP-glucuronate + 2 NADH + 2 H+ (R00286, EC 1.1.1.22). Catalysed by UDPglucose 6-dehydrogenase: GLN3_08895, GLN3_09310.
Ethanol <=> Acetaldehyde. Ethanol + NAD+ <=> Acetaldehyde + NADH + H+ (R00754, EC 1.1.1.1). Catalysed by alcohol dehydrogenase, propanol-preferring: GLN3_13850.
D-Fructose 1-phosphate <=> Glycerone phosphate. D-Fructose 1-phosphate <=> Glycerone phosphate + D-Glyceraldehyde (R02568, EC 4.1.2.13). Catalysed by fructose-bisphosphate aldolase, class II: GLN3_02655, GLN3_09650.
alpha-D-Glucose <=> beta-D-Glucose (R01602, EC 5.1.3.3). Catalysed by aldose 1-epimerase: GLN3_02615.
beta-D-Glucose <=> beta-D-Glucose 6-phosphate. ATP + beta-D-Glucose <=> ADP + beta-D-Glucose 6-phosphate (R01600, EC 2.7.1.2). Catalysed by glucokinase: GLN3_05125.
alpha-D-Glucose <=> alpha-D-Glucose 6-phosphate. ATP + alpha-D-Glucose <=> ADP + alpha-D-Glucose 6-phosphate (R01786, EC 2.7.1.2). Catalysed by glucokinase: GLN3_05125.
D-Glucose 1-phosphate <=> alpha-D-Glucose 6-phosphate (R00959, EC 5.4.2.2). Catalysed by phosphoglucomutase: GLN3_13085; phosphomannomutase / phosphoglucomutase: GLN3_12305.
Butanoyl-CoA <=> Crotonoyl-CoA. Butanoyl-CoA + FAD <=> FADH2 + Crotonoyl-CoA (R01175, EC 1.3.8.1). Catalysed by butyryl-CoA dehydrogenase: GLN3_09685.
2,4,6/3,5-Pentahydroxycyclohexanone <=> 3D-3,5/4-Trihydroxycyclohexane-1,2-dione. 2,4,6/3,5-Pentahydroxycyclohexanone <=> 3D-3,5/4-Trihydroxycyclohexane-1,2-dione + H2O (R02782, EC 4.2.1.44). Catalysed by inosose dehydratase: GLN3_02675.
3D-3,5/4-Trihydroxycyclohexane-1,2-dione <=> 5-Deoxy-D-glucuronate. 3D-3,5/4-Trihydroxycyclohexane-1,2-dione + H2O <=> 5-Deoxy-D-glucuronate (R08603, EC 3.7.1.22). Catalysed by 3D-(3,5/4)-trihydroxycyclohexane-1,2-dione acylhydrolase (decyclizing): GLN3_02680.
5-Deoxy-D-glucuronate <=> 2-Deoxy-5-keto-D-gluconic acid (R08503, EC 5.3.1.30). Catalysed by 5-deoxy-glucuronate isomerase: GLN3_02670.
2-Deoxy-5-keto-D-gluconic acid <=> 2-Deoxy-5-keto-D-gluconic acid 6-phosphate. 2-Deoxy-5-keto-D-gluconic acid + ATP <=> 2-Deoxy-5-keto-D-gluconic acid 6-phosphate + ADP (R05661, EC 2.7.1.92). Catalysed by 5-dehydro-2-deoxygluconokinase: GLN3_02665.
Benzoyl phosphate <=> Benzoate. Benzoyl phosphate + H2O <=> Benzoate + Orthophosphate (R01421, EC 3.6.1.7). Catalysed by acylphosphatase: GLN3_12510.
L-Homoserine <=> O-Phospho-L-homoserine. ATP + L-Homoserine <=> ADP + O-Phospho-L-homoserine (R01771, EC 2.7.1.39). Catalysed by homoserine kinase: GLN3_07575.
O-Phospho-L-homoserine <=> L-Threonine. O-Phospho-L-homoserine + H2O <=> L-Threonine + Orthophosphate (R01466, EC 4.2.3.1). Catalysed by threonine synthase: GLN3_07580.
L-Homoserine <=> L-Aspartate 4-semialdehyde. L-Homoserine + NAD+ <=> L-Aspartate 4-semialdehyde + NADH + H+ (R01773, EC 1.1.1.3). Catalysed by homoserine dehydrogenase: GLN3_07585.
L-Homoserine <=> L-Aspartate 4-semialdehyde. L-Homoserine + NADP+ <=> L-Aspartate 4-semialdehyde + NADPH + H+ (R01775, EC 1.1.1.3). Catalysed by homoserine dehydrogenase: GLN3_07585.
L-Homoserine <=> O-Succinyl-L-homoserine. Succinyl-CoA + L-Homoserine <=> CoA + O-Succinyl-L-homoserine (R01777, EC 2.3.1.46). Catalysed by homoserine O-succinyltransferase/O-acetyltransferase: GLN3_02225.
(S)-Lactate <=> Pyruvate. (S)-Lactate + NAD+ <=> Pyruvate + NADH + H+ (R00703, EC 1.1.1.27). Catalysed by L-lactate dehydrogenase: GLN3_12830.
N-Succinyl-LL-2,6-diaminoheptanedioate <=> LL-2,6-Diaminoheptanedioate. N-Succinyl-LL-2,6-diaminoheptanedioate + H2O <=> Succinate + LL-2,6-Diaminoheptanedioate (R02734, EC 3.5.1.18). Catalysed by succinyl-diaminopimelate desuccinylase: GLN3_06845.
LL-2,6-Diaminoheptanedioate <=> meso-2,6-Diaminoheptanedioate (R02735, EC 5.1.1.7). Catalysed by diaminopimelate epimerase: GLN3_07550.
meso-2,6-Diaminoheptanedioate <=> L-Lysine. meso-2,6-Diaminoheptanedioate <=> L-Lysine + CO2 (R00451, EC 4.1.1.20). Catalysed by diaminopimelate decarboxylase: GLN3_04410.
D-Fructose <=> D-Fructose 1-phosphate. Protein N(pi)-phospho-L-histidine + D-Fructose <=> Protein histidine + D-Fructose 1-phosphate (R03232, EC 2.7.1.202). Catalysed by fructose PTS system EIIBC or EIIC component: GLN3_02455.
D-Allose 6-phosphate <=> D-Allulose 6-phosphate (R09030, EC 5.3.1.6). Catalysed by ribose 5-phosphate isomerase B: GLN3_09575.
3-Hydroxy-3-(4-methylpent-3-en-1-yl)glutaryl-CoA <=> 7-Methyl-3-oxo-6-octenoyl-CoA. 3-Hydroxy-3-(4-methylpent-3-en-1-yl)glutaryl-CoA <=> 7-Methyl-3-oxo-6-octenoyl-CoA + Acetate (R08090, EC 4.1.3.4). Catalysed by hydroxymethylglutaryl-CoA lyase: GLN3_01360.
7-Methyl-3-oxo-6-octenoyl-CoA <=> 5-Methylhex-4-enoyl-CoA + Acetyl-CoA. 7-Methyl-3-oxo-6-octenoyl-CoA + CoA <=> 5-Methylhex-4-enoyl-CoA + Acetyl-CoA (R08091, EC 2.3.1.16). Catalysed by acetyl-CoA acyltransferase: GLN3_07800, GLN3_16880.
(2E)-5-Methylhexa-2,4-dienoyl-CoA <=> 3-Hydroxy-5-methylhex-4-enoyl-CoA. (2E)-5-Methylhexa-2,4-dienoyl-CoA + H2O <=> 3-Hydroxy-5-methylhex-4-enoyl-CoA (R08093, EC 4.2.1.17). Catalysed by enoyl-CoA hydratase: GLN3_03125.
5-Methyl-3-oxo-4-hexenoyl-CoA <=> 3-Methylcrotonyl-CoA. 5-Methyl-3-oxo-4-hexenoyl-CoA + CoA <=> 3-Methylcrotonyl-CoA + Acetyl-CoA (R08095, EC 2.3.1.16). Catalysed by acetyl-CoA acyltransferase: GLN3_07800, GLN3_16880.
O-Phospho-L-serine <=> 3-Phosphonooxypyruvate. O-Phospho-L-serine + 2-Oxoglutarate <=> 3-Phosphonooxypyruvate + L-Glutamate (R04173, EC 2.6.1.52). Catalysed by phosphoserine aminotransferase: GLN3_13485.
2,3,4,5-Tetrahydrodipicolinate <=> (2S,4S)-4-Hydroxy-2,3,4,5-tetrahydrodipicolinate. 2,3,4,5-Tetrahydrodipicolinate + NAD+ + H2O <=> (2S,4S)-4-Hydroxy-2,3,4,5-tetrahydrodipicolinate + NADH + H+ (R04198, EC 1.17.1.8). Catalysed by 4-hydroxy-tetrahydrodipicolinate reductase: GLN3_03845.
2,3,4,5-Tetrahydrodipicolinate <=> (2S,4S)-4-Hydroxy-2,3,4,5-tetrahydrodipicolinate. 2,3,4,5-Tetrahydrodipicolinate + NADP+ + H2O <=> (2S,4S)-4-Hydroxy-2,3,4,5-tetrahydrodipicolinate + NADPH + H+ (R04199, EC 1.17.1.8). Catalysed by 4-hydroxy-tetrahydrodipicolinate reductase: GLN3_03845.
N-Succinyl-LL-2,6-diaminoheptanedioate <=> N-Succinyl-2-L-amino-6-oxoheptanedioate. N-Succinyl-LL-2,6-diaminoheptanedioate + 2-Oxoglutarate <=> N-Succinyl-2-L-amino-6-oxoheptanedioate + L-Glutamate (R04475, EC 2.6.1.17). Catalysed by acetylornithine/N-succinyldiaminopimelate aminotransferase: GLN3_14210.
Chloroacetaldehyde <=> Chloroacetic acid. Chloroacetaldehyde + NAD+ + H2O <=> Chloroacetic acid + NADH + H+ (R05286, EC 1.2.1.3). Catalysed by aldehyde dehydrogenase (NAD+): GLN3_03115.
trans-3-Chloro-2-propene-1-ol <=> trans-3-Chloroallyl aldehyde. trans-3-Chloro-2-propene-1-ol + NAD+ <=> trans-3-Chloroallyl aldehyde + NADH + H+ (R05233, EC 1.1.1.1). Catalysed by alcohol dehydrogenase, propanol-preferring: GLN3_13850.
trans-3-Chloroallyl aldehyde <=> trans-3-Chloroacrylic acid. trans-3-Chloroallyl aldehyde + H2O <=> trans-3-Chloroacrylic acid + 2 H+ (R05237, EC 1.2.1.3). Catalysed by aldehyde dehydrogenase (NAD+): GLN3_03115.
cis-3-Chloro-2-propene-1-ol <=> cis-3-Chloroallyl aldehyde. cis-3-Chloro-2-propene-1-ol + NAD+ <=> cis-3-Chloroallyl aldehyde + NADH + H+ (R05234, EC 1.1.1.1). Catalysed by alcohol dehydrogenase, propanol-preferring: GLN3_13850.
cis-3-Chloroallyl aldehyde <=> cis-3-Chloroacrylic acid. cis-3-Chloroallyl aldehyde + H2O <=> cis-3-Chloroacrylic acid + 2 H+ (R05238, EC 1.2.1.3). Catalysed by aldehyde dehydrogenase (NAD+): GLN3_03115.
Benzoylacetyl-CoA <=> Benzoyl-CoA. Benzoylacetyl-CoA + CoA <=> Benzoyl-CoA + Acetyl-CoA (R05506, EC 2.3.1.16). Catalysed by acetyl-CoA acyltransferase: GLN3_07800, GLN3_16880.
1-Hydroxymethylnaphthalene <=> 1-Naphthaldehyde. 1-Hydroxymethylnaphthalene + NAD+ <=> 1-Naphthaldehyde + NADH + H+ (R06917, EC 1.1.1.1). Catalysed by alcohol dehydrogenase, propanol-preferring: GLN3_13850.
(2-Naphthyl)methanol <=> 2-Naphthaldehyde. (2-Naphthyl)methanol + NAD+ <=> 2-Naphthaldehyde + NADH + H+ (R06927, EC 1.1.1.1). Catalysed by alcohol dehydrogenase, propanol-preferring: GLN3_13850.
2-Phenylacetamide <=> Phenylacetic acid. 2-Phenylacetamide + H2O <=> Phenylacetic acid + Ammonia (R02540, EC 3.5.1.4). Catalysed by amidase: GLN3_04255.
Benzamide <=> Benzoate. Benzamide + H2O <=> Benzoate + Ammonia (R05590, EC 3.5.1.4). Catalysed by amidase: GLN3_04255.
1-Keto-D-chiro-inositol <=> 2,4,6/3,5-Pentahydroxycyclohexanone (R09952, EC 5.3.99.11). Catalysed by 2-keto-myo-inositol isomerase: GLN3_02685.
scyllo-Inositol <=> 2,4,6/3,5-Pentahydroxycyclohexanone. scyllo-Inositol + NAD+ <=> 2,4,6/3,5-Pentahydroxycyclohexanone + NADH + H+ (R09953, EC 1.1.1.370). Catalysed by scyllo-inositol 2-dehydrogenase (NAD+): GLN3_02705.
scyllo-Inositol <=> 2,4,6/3,5-Pentahydroxycyclohexanone. scyllo-Inositol + NADP+ <=> 2,4,6/3,5-Pentahydroxycyclohexanone + NADPH + H+ (R09954, EC 1.1.1.-). Catalysed by scyllo-inositol 2-dehydrogenase (NADP+): GLN3_08795.
3,24-Dioxocholest-4-en-26-oyl-CoA <=> 3-Oxochol-4-en-24-oyl-CoA. 3,24-Dioxocholest-4-en-26-oyl-CoA + CoA <=> 3-Oxochol-4-en-24-oyl-CoA + Propanoyl-CoA (R13467, EC 2.3.1.16). Catalysed by acetyl-CoA acyltransferase: GLN3_07800, GLN3_16880.
3,22-Dioxochol-4-en-24-oyl-CoA <=> 3-Oxopregnene-20-carboxyl-CoA. 3,22-Dioxochol-4-en-24-oyl-CoA + CoA <=> 3-Oxopregnene-20-carboxyl-CoA + Acetyl-CoA (R13471, EC 2.3.1.16). Catalysed by acetyl-CoA acyltransferase: GLN3_07800, GLN3_16880.
3-[(3aS,4S,5R,7aS)-5-Hydroxy-7a-methyl-1-oxooctahydro-1H-inden-4-yl]-3-oxopropanoyl-CoA <=> (3aS,4S,5R,7aS)-5-Hydroxy-7a-methyl-1-oxooctahydro-1H-indene-4-carboxyl-CoA + Acetyl-CoA. 3-[(3aS,4S,5R,7aS)-5-Hydroxy-7a-methyl-1-oxooctahydro-1H-inden-4-yl]-3-oxopropanoyl-CoA + CoA <=> (3aS,4S,5R,7aS)-5-Hydroxy-7a-methyl-1-oxooctahydro-1H-indene-4-carboxyl-CoA + Acetyl-CoA (R13479, EC 2.3.1.16). Catalysed by acetyl-CoA acyltransferase: GLN3_07800, GLN3_16880.
9-Carboxy-6-methyl-3,7-dioxononanoyl-CoA <=> 7-Carboxy-4-methyl-5-oxoheptanoyl-CoA. 9-Carboxy-6-methyl-3,7-dioxononanoyl-CoA + CoA <=> 7-Carboxy-4-methyl-5-oxoheptanoyl-CoA + Acetyl-CoA (R13483, EC 2.3.1.16). Catalysed by acetyl-CoA acyltransferase: GLN3_07800, GLN3_16880.

[Other genes on the map]
GLN3_14800: (2Fe-2S)-binding protein [K04755]

[Modules complete in this genome]
Formaldehyde assimilation, ribulose monophosphate pathway (M00345)
Pentose phosphate pathway, non-oxidative phase, fructose-6P => ribose-5P (M00007)
Assimilatory sulfate reduction, sulfate => H2S (M00176)
Assimilatory nitrate reduction, nitrate => ammonia (M00531)
Phosphate acetyltransferase-acetate kinase pathway, acetyl-CoA => acetate (M00579)
